Cell wall biosynthesis in Cutibacterium acnes HL110PA3
Subsystem of AGORA2 Cutibacterium acnes HL110PA3, a genome-scale metabolic model of Cutibacterium acnes HL110PA3, version 2.01. It holds 52 reactions and 27 genes.

1. dTDP-4-amino-4,6-dideoxy-D-glucose ammonia-lyase(dTDP-3-oxo-4,6-dideoxy-D-glucose-forming) (ADDGAL)
   dTDP-4-amino-4,6-dideoxy-D-galactose ⇌ dTDP-3-oxo-4,6-dideoxy-D-glucose + Ammonium  (cytosol)
   Genes: HMPREF9577_RS12675

2. R07384 (CDPEAS)
   CMP + 2 H+ + Plasmenylethanolamine ⇌ 1-Alkenyl-2-acylglycerol + CDP-ethanolamine(1-)  (cytosol)
   Genes: WP_002513927.1 or HMPREF9577_RS01365

3. CDP-glycerol polyglycerophosphate glycerophosphotransferase (CDPGLYCGPT)
   N-Acetyl-beta-D-mannosaminyl-1,4-N-acetyl-D- glucosaminyldiphosphoundecaprenol + 45 CDPglycerol ⇌ 45 CMP + 45 H+ + Prenol-45n teichoic acid  (cytosol)

4. D-alanine-polyphosphoribitol ligase (ALAPGPL)
   45 D-alanine + 45 ATP + Prenol-45n teichoic acid → 45 AMP + 45 H2O + 45 Diphosphate + Prenol-45n teichoic acid-alanine substituted  (cytosol)

5. Teichoic acid D-alanine substituted export (TECAAE)
   Peptidoglycan polymer (n-1 subunits) + Prenol-45n teichoic acid-alanine substituted ⇌ glycerol teichoic acid (n=45), linked, D-ala substituted + Undecaprenyl phosphate  (cytosol)

6. UDP-N-acetylglucosamine:undecaprenylphosphate N-acetylglucosamine -1-phosphate transferase (ACGAMT), EC 2.7.8.33
   UDP-N-acetyl-alpha-D-glucosamine(2-) + Undecaprenyl phosphate → UMP + Undecaprenyl diphospho N-acetyl-glucosamine  (cytosol)
   Genes: HMPREF9577_RS03490

7. Minor teichoic acid synthesis (n=30) (TECA4S)
   H2O + 30 UDP-N-acetyl-D-galactosamine(2-) + 30 UDPglucose ⇌ minor teichoic acid (acetylgalactosamine glucose phosphate, n=30) + 30 UDP + 30 UMP  (cytosol)

8. phospho-N-acetylmuramoyl-pentapeptide-transferase (gamma-glutamate) (PAPPT2), EC 2.7.8.13
   UDP-N-acetylmuramoyl-L-alanyl-gamma-D-glutamyl-L-lysyl-D-alanyl-D-alanine + Undecaprenyl phosphate → Undecaprenyl-diphospho-N-acetylmuramoyl-L-alanyl-gamma-D-glutamyl-L-lysyl-D-alanyl-D-alanine + UMP  (cytosol)
   Genes: HMPREF9577_RS01365 or WP_002513927.1

9. UDP-N-acetylglucosamine-N-acetylmuramyl-(pentapeptide)pyrophosphoryl-undecaprenol N-acetylglucosamine transferase (UAGPT2), EC 2.4.1.227
   Undecaprenyl-diphospho-N-acetylmuramoyl-L-alanyl-gamma-D-glutamyl-L-lysyl-D-alanyl-D-alanine + UDP-N-acetyl-alpha-D-glucosamine(2-) → H+ + Undecaprenyl-diphospho-N-acetylmuramoyl-(N-acetylglucosamine)-L-alanyl-gamma-D-glutamyl-L-lysyl-D-alanyl-D-alanine + UDP  (cytosol)
   Genes: (HMPREF9577_RS01380 or WP_002513924.1) or WP_002513606.1

10. glutamine synthetase (uaaGgla) (GLNSP2), EC 6.3.1.2
   ATP + Ammonium + Undecaprenyl-diphospho-N-acetylmuramoyl-(N-acetylglucosamine)-L-alanyl-gamma-D-glutamyl-L-lysyl-D-alanyl-D-alanine → ADP + H+ + phosphate + Undecaprenyl-diphospho-N-acetylmuramoyl-(N-acetylglucosamine)-L-alanyl-D-isoglutaminyl-L-lysyl-D-alanyl-D-alanine  (cytosol)
   Genes: HMPREF9577_RS00930 or HMPREF9577_RS00955

11. phospho-N-acetylmuramoyl-pentapeptide-transferase (meso-2,6-diaminopimelate) (PAPPT3), EC 2.7.8.13
   Undecaprenyl phosphate + UDP-N-acetylmuramoyl-L-alanyl-D-glutamyl-meso-2,6-diaminopimeloyl-D-alanyl-D-alanine → Undecaprenyl-diphospho-N-acetylmuramoyl-L-alanyl-D-glutamyl-meso-2,6-diaminopimeloyl-D-alanyl-D-alanine + UMP  (cytosol)
   Genes: WP_002513927.1 or HMPREF9577_RS01365

12. UDP-N-acetylglucosamine-N-acetylmuramyl-(pentapeptide)pyrophosphoryl-undecaprenol N-acetylglucosamine transferase (UAGPT3), EC 2.4.1.227
   UDP-N-acetyl-alpha-D-glucosamine(2-) + Undecaprenyl-diphospho-N-acetylmuramoyl-L-alanyl-D-glutamyl-meso-2,6-diaminopimeloyl-D-alanyl-D-alanine → H+ + Undecaprenyl-diphospho-N-acetylmuramoyl-(N-acetylglucosamine)-L-ala-D-glu-meso-2,6-diaminopimeloyl-D-ala-D-ala + UDP  (cytosol)
   Genes: (HMPREF9577_RS01380 or WP_002513924.1) or WP_002513606.1

13. glutamine synthetase (uaagmda) (GLNSP3), EC 6.3.1.2
   ATP + Ammonium + Undecaprenyl-diphospho-N-acetylmuramoyl-(N-acetylglucosamine)-L-ala-D-glu-meso-2,6-diaminopimeloyl-D-ala-D-ala → ADP + H+ + phosphate + Undecaprenyl-diphospho-N-acetylmuramoyl-(N-acetylglucosamine)-L-alanyl-D-glutaminyl-meso-2,6-diaminopimeloyl-D-alanyl-D-alanine  (cytosol)
   Genes: HMPREF9577_RS00955 or HMPREF9577_RS00930

14. Peptidoglycan subunit synthesis (PEPGLY)
   Peptidoglycan polymer (n-1 subunits) + H+ + Undecaprenyl-diphospho-N-acetylmuramoyl-(N-acetylglucosamine)-L-ala-D-glu-meso-2,6-diaminopimeloyl-D-ala-D-ala → Peptidoglycan polymer (n subunits) + CO2 + Undecaprenyl diphosphate  (cytosol)
   Genes: HMPREF9577_RS08650 or HMPREF9577_RS03880

15. undecaprenyl-diphosphatase (UDCPDP), EC 3.6.1.27
   H2O + Undecaprenyl diphosphate → H+ + phosphate + Undecaprenyl phosphate  (cytosol)
   Genes: WP_002514168.1 or HMPREF9577_RS00220

16. Teichoic acid glucose substituted export (TECAGE)
   Peptidoglycan polymer (n-1 subunits) + Prenol-45n teichoic acid-glucose substituted ⇌ glycerol teichoic acid (n=45), linked, glucose substituted + Undecaprenyl phosphate  (cytosol)

17. Teichoic acid unsubstituted export (TECAUE)
   Peptidoglycan polymer (n-1 subunits) + Prenol-45n teichoic acid ⇌ glycerol teichoic acid (n=45), linked, unsubstituted + Undecaprenyl phosphate  (cytosol)

18. Polyglycerol-phosphate alpha-glucosyltransferase (PGPGT)
   Prenol-45n teichoic acid + 45 UDPglucose ⇌ 45 H+ + Prenol-45n teichoic acid-glucose substituted + 45 UDP  (cytosol)

19. Ethanolamine ammonia-lyase (ETHAAL), EC 4.3.1.7
   Ethanolamine → Acetaldehyde + Ammonium  (cytosol)
   Genes: HMPREF9577_RS04515 or WP_002514433.1

20. glucosamine-1-phosphate N-acetyltransferase (G1PACT), EC 2.3.1.157
   Acetyl-CoA + D-Glucosamine 1-phosphate → N-Acetyl-D-glucosamine 1-phosphate + CoA + H+  (cytosol)
   Genes: 765079.3.1976_5_4.peg or 765079.3.882_5_4.peg

21. glutamine synthetase (uaaAgld) (GLNSP1), EC 6.3.1.2
   ATP + Ammonium + Undecaprenyl-diphospho-N-acetylmuramoyl-(N-acetylglucosamine)-L-alanyl-D-glutamyl-L-lysyl-D-alanyl-D-alanine → ADP + H+ + phosphate + Undecaprenyl-diphospho-N-acetylmuramoyl-(N-acetylglucosamine)-L-alanyl-D-glutaminyl-L-lysyl-D-alanyl-D-alanine  (cytosol)
   Genes: HMPREF9577_RS00955 or HMPREF9577_RS00930

22. isoheptadecanoyl-UDP-glucosyltransferase (monoglucosyl) (IHDUDPMG)
   1,2-Diisoheptadecanoyl-sn-glycerol + UDPglucose ⇌ H+ + Monoglucosyl-1,2 diisoheptadecanoylglycerol + UDP  (cytosol)

23. isoheptadecanoyl-UDP-glucosyltransferase (diglucosyl) (IHDUDPG)
   Monoglucosyl-1,2 diisoheptadecanoylglycerol + UDPglucose ⇌ Diglucosyl-1,2 diisoheptadecanoylglycerol + H+ + UDP  (cytosol)

24. isoheptadecanoyl-lipoteichoic acid synthesis (n=24), linked, unsubstituted (TECA1SI17), EC 2.7.8.12
   24 CDPglycerol + Diglucosyl-1,2 diisoheptadecanoylglycerol ⇌ 24 CMP + 24 H+ + Isoheptadecanoyllipoteichoic acid (n=24), linked, unsubstituted  (cytosol)

25. Isoheptadecanoyl-lipoteichoic acid synthesis n=24 linked glucose substituted (TECA2SI17)
   Isoheptadecanoyllipoteichoic acid (n=24), linked, unsubstituted + 24 UDPglucose ⇌ 24 H+ + Isoheptadecanoyllipoteichoic acid (n=24), linked, glucose substituted + 24 UDP  (cytosol)

26. Isoheptadecanoyl-lipoteichoic acid synthesis n=24 unlinked D-alanine substituted (TECA3SI17)
   24 D-alanine + 24 ATP + Isoheptadecanoyllipoteichoic acid (n=24), linked, unsubstituted → 24 AMP + 24 H2O + Isoheptadecanoyllipoteichoic acid (n=24), linked, D-alanine substituted + 24 Diphosphate  (cytosol)

27. isoheptadecanoyl-lipoteichoic acid synthesis (n=24), linked, N-acetylglucosamine substituted (TECA5SI17), EC 2.7.8.-
   Isoheptadecanoyllipoteichoic acid (n=24), linked, unsubstituted + 24 UDP-N-acetyl-alpha-D-glucosamine(2-) ⇌ 24 H+ + Isoheptadecanoyllipoteichoic acid (n=24), linked, N-acetyl-D-glucosamine + 24 UDP  (cytosol)
   Genes: HMPREF9577_RS03490

28. phosphoglucosamine mutase (PGAMT), EC 5.4.2.10
   D-Glucosamine 1-phosphate ⇌ D-Glucosamine 6-phosphate  (cytosol)
   Genes: 765079.3.974_3.peg

29. Stearoyl-UDP-glucosyltransferase monoglucosyl (SUDPMGT)
   1,2-Diacyl-sn-glycerol (dioctadecanoyl, n-C18:0) + UDPglucose → H+ + Monoglucosyl-1,2 distearoylglycerol + UDP  (cytosol)

30. Stearoyl-UDP-glucosyltransferase diglucosyl (SUDPDGT)
   Monoglucosyl-1,2 distearoylglycerol + UDPglucose → Diglucosyl-1,2 distearoylglycerol + H+ + UDP  (cytosol)

31. stearoyl-lipoteichoic acid synthesis (n=24), linked, unsubstituted (TECA1S180), EC 2.7.8.12
   24 CDPglycerol + Diglucosyl-1,2 distearoylglycerol ⇌ 24 CMP + 24 H+ + Stearoyllipoteichoic acid (n=24), linked, unsubstituted  (cytosol)

32. Stearoyl-lipoteichoic acsd synthesis n=24 linked glucose substituted (TECA2S180)
   Stearoyllipoteichoic acid (n=24), linked, unsubstituted + 24 UDPglucose ⇌ 24 H+ + Stearoyllipoteichoic acid (n=24), linked, glucose substituted + 24 UDP  (cytosol)

33. Stearoyl-lipoteichoic acid synthesis n=24 unlinked D-alanine substituted (TECA3S180)
   24 D-alanine + 24 ATP + Stearoyllipoteichoic acid (n=24), linked, unsubstituted → 24 AMP + 24 H2O + 24 Diphosphate + Stearoyllipoteichoic acid (n=24), linked, D-alanine substituted  (cytosol)

34. stearoyl-lipoteichoic acid synthesis (n=24), linked, N-acetylglucosamine substituted (TECA5S180), EC 2.7.8.-
   Stearoyllipoteichoic acid (n=24), linked, unsubstituted + 24 UDP-N-acetyl-alpha-D-glucosamine(2-) ⇌ 24 H+ + Stearoyllipoteichoic acid (n=24), linked, N-acetyl-D-glucosamine + 24 UDP  (cytosol)
   Genes: HMPREF9577_RS03490

35. anteisoheptadecanoyl-lipoteichoic acid synthesis (n=24), linked, unsubstituted (TECA1SAI17), EC 2.7.8.12
   24 CDPglycerol + Diglucosyl-1,2 dianteisoheptadecanoylglycerol ⇌ Anteisoheptadecanoyllipoteichoic acid (n=24), linked, unsubstituted + 24 CMP + 24 H+  (cytosol)

36. Anteisoheptadecanoyl-lipoteichoic acid synthesis n=24 linked glucose substituted (TECA2SAI17)
   Anteisoheptadecanoyllipoteichoic acid (n=24), linked, unsubstituted + 24 UDPglucose ⇌ Anteisoheptadecanoyllipoteichoic acid (n=24), linked, glucose substituted + 24 H+ + 24 UDP  (cytosol)

37. Anteisoheptadecanoyl-lipoteichoic acid synthesis n=24 unlinked D-alanine substituted (TECA3SAI17)
   Anteisoheptadecanoyllipoteichoic acid (n=24), linked, unsubstituted + 24 D-alanine + 24 ATP → Anteisoheptadecanoyllipoteichoic acid (n=24), linked, D-alanine substituted + 24 AMP + 24 H2O + 24 Diphosphate  (cytosol)

38. anteisoheptadecanoyl-lipoteichoic acid synthesis (n=24), linked, N-acetylglucosamine substituted (TECA5SAI17), EC 2.7.8.-
   Anteisoheptadecanoyllipoteichoic acid (n=24), linked, unsubstituted + 24 UDP-N-acetyl-alpha-D-glucosamine(2-) ⇌ Anteisoheptadecanoyllipoteichoic acid (n=24), linked, N-acetyl-D-glucosamine + 24 H+ + 24 UDP  (cytosol)
   Genes: HMPREF9577_RS03490

39. myristoyl-lipoteichoic acid synthesis (n=24), linked, N-acetylglucosamine substituted (TECA5S140), EC 2.7.8.-
   Myristoyllipoteichoic acid (n=24), linked, unsubstituted + 24 UDP-N-acetyl-alpha-D-glucosamine(2-) ⇌ 24 H+ + Myristoyllipoteichoic acid (n=24), linked, N-acetyl-D-glucosamine + 24 UDP  (cytosol)
   Genes: HMPREF9577_RS03490

40. palmitoyl-lipoteichoic acid synthesis (n=24), linked, N-acetylglucosamine substituted (TECA5S160), EC 2.7.8.-
   Palmitoyllipoteichoic acid (n=24), linked, unsubstituted + 24 UDP-N-acetyl-alpha-D-glucosamine(2-) ⇌ 24 H+ + Palmitoyllipoteichoic acid (n=24), linked, N-acetyl-D-glucosamine + 24 UDP  (cytosol)
   Genes: HMPREF9577_RS03490

41. anteisopentadecanoyl-lipoteichoic acid synthesis (n=24), linked, N-acetylglucosamine substituted (TECA5SAI15), EC 2.7.8.-
   Anteisopentadecanoyllipoteichoic acid (n=24), linked, unsubstituted + 24 UDP-N-acetyl-alpha-D-glucosamine(2-) ⇌ Anteisopentadecanoyllipoteichoic acid (n=24), linked, N-acetyl-D-glucosamine + 24 H+ + 24 UDP  (cytosol)
   Genes: HMPREF9577_RS03490

42. isotetradecanoyl-lipoteichoic acid synthesis (n=24), linked, N-acetylglucosamine substituted (TECA5SI14), EC 2.7.8.-
   Isotetradecanoyllipoteichoic acid (n=24), linked, unsubstituted + 24 UDP-N-acetyl-alpha-D-glucosamine(2-) ⇌ 24 H+ + Isotetradecanoyllipoteichoic acid (n=24), linked, N-acetyl-D-glucosamine + 24 UDP  (cytosol)
   Genes: HMPREF9577_RS03490

43. isopentadecanoyl-lipoteichoic acid synthesis (n=24), linked, N-acetylglucosamine substituted (TECA5SI15), EC 2.7.8.-
   Isopentadecanoyllipoteichoic acid (n=24), linked, unsubstituted + 24 UDP-N-acetyl-alpha-D-glucosamine(2-) ⇌ 24 H+ + Isopentadecanoyllipoteichoic acid (n=24), linked, N-acetyl-D-glucosamine + 24 UDP  (cytosol)
   Genes: HMPREF9577_RS03490

44. isohexadecanoyl-lipoteichoic acid synthesis (n=24), linked, N-acetylglucosamine substituted (TECA5SI16), EC 2.7.8.-
   Isohexadecanoyllipoteichoic acid (n=24), linked, unsubstituted + 24 UDP-N-acetyl-alpha-D-glucosamine(2-) ⇌ 24 H+ + Isohexadecanoyllipoteichoic acid (n=24), linked, N-acetyl-D-glucosamine + 24 UDP  (cytosol)
   Genes: HMPREF9577_RS03490

45. UDP-N-acetylenolpyruvoylglucosamine reductase (UAPGR), EC 1.1.1.158
   H+ + NADPH + UDP-N-acetyl-3-O-(1-carboxyvinyl)-D-glucosamine → NADP+ + UDP-N-acetylmuramate  (cytosol)
   Genes: WP_002514897.1 or HMPREF9577_RS10115

46. UDP-N-acetylmuramoyl-L-alanine synthetase (UAMAS), EC 6.3.2.8
   L-alanine + ATP + UDP-N-acetylmuramate → ADP + H+ + phosphate + UDP-N-acetylmuramoyl-L-alanine  (cytosol)
   Genes: HMPREF9577_RS01385 or WP_002513752.1

47. UDP-N-acetylmuramoyl-L-alanyl-D-glutamate synthetase (UAMAGS), EC 6.3.2.9
   ATP + D-Glutamate + UDP-N-acetylmuramoyl-L-alanine → ADP + H+ + phosphate + UDP-N-acetylmuramoyl-L-alanyl-D-glutamate  (cytosol)
   Genes: HMPREF9577_RS01370

48. UDP-N-acetylmuramoyl-L-alanyl-D-glutamate:L-lysine ligase (AMAGLL)
   ATP + L-lysine + UDP-N-acetylmuramoyl-L-alanyl-D-glutamate ⇌ ADP + H+ + phosphate + UDP-N-acetylmuramoyl-L-alanyl-alpha-D-glutamyl-L-lysine  (cytosol)
   Genes: WP_002513232.1 or HMPREF9577_RS06920

49. UDP-N-acetylmuramoyl-L-alanyl-D-glutamyl-meso-2,6-diaminopimelate synthetase (UAAGDS), EC 6.3.2.13
   meso-2,6-Diaminoheptanedioate + ATP + UDP-N-acetylmuramoyl-L-alanyl-D-glutamate → ADP + H+ + phosphate + UDP-N-acetylmuramoyl-L-alanyl-D-gamma-glutamyl-meso-2,6-diaminopimelate  (cytosol)
   Genes: HMPREF9577_RS01355

50. UDP-N-acetylmuramoyl-L-alanyl-D-glutamyl-meso-2,6-diaminopimeloyl-D-alanyl-D-alanine synthetase (UGMDDS), EC 6.3.2.15
   D-Alanyl-D-alanine + ATP + UDP-N-acetylmuramoyl-L-alanyl-D-gamma-glutamyl-meso-2,6-diaminopimelate → ADP + H+ + phosphate + UDP-N-acetylmuramoyl-L-alanyl-D-glutamyl-meso-2,6-diaminopimeloyl-D-alanyl-D-alanine  (cytosol)

51. Undecaprenyl diphosphate synthase (UDCPDPS), EC 2.5.1.31
   Farnesyl diphosphate + 8 Isopentenyl diphosphate → 8 Diphosphate + Undecaprenyl diphosphate  (cytosol)

52. URFGTT, EC 2.1.1.-
   2-Octaprenyl-6-methoxy-1,4-benzoquinone + S-Adenosyl-L-methionine → 2-Octaprenyl-3-methyl-6-methoxy-1,4-benzoquinone + S-Adenosyl-L-homocysteine + H+  (cytosol)
   Genes: 765079.3.174_13.peg